One subsystem of SRR9222152.asm1 (Gibbons-Lab/2021_microbiome_course_data), a genome-scale metabolic model of an organism or community that the file does not name: 43 reactions and 25 genes.
The model file names no subsystems; reactions are grouped by the subsystem or pathway that their identifiers have in BiGG, VMH, KEGG or MetaCyc, so a group may be only a fragment of its pathway.

reaction | equation | compartment | EC | gene rule | PMID
2-Acetolactate methylmutase | (S)-2-Acetolactate => 2-Oxo-3-hydroxyisovalerate | cytosol | - | k141_1319_338 | -
(R)-2,3-Dihydroxy-3-methylbutanoate:NADP+ oxidoreductase | (R)-2,3-Dihydroxy-3-methylbutanoate + NADP+ <=> 2-Oxo-3-hydroxyisovalerate + H+ + NADPH | cytosol | - | k141_1319_338 | -
Acetolactate synthase | (S)-2-Acetolactate + Thiamine diphosphate <=> Hydroxy ethyl Thiamin diphosphate + Pyruvate | cytosol | 2.2.1.6 | k141_1319_335 | -
O3-Acetyl-L-serine acetate-lyase (adding hydrogen sulfide) | O-Acetyl-L-serine + Reduced thioredoxin + Thiosulfate => Acetate + L-Cysteine + Sulfite + Oxidized thioredoxin + H+ | cytosol | - | k141_917_18 | -
Aspartate transaminase | 2-Oxoglutarate + L-Cysteine => L-Glutamate + Mercaptopyruvate | cytosol | - | k141_1199_30 | -
Aminopeptidase | Ala L glu L + H2O <=> L-Alanine + L-Glutamate | cytosol | - | k141_178_30 | -
L-alanine dehydrogenase | L-Alanine + H2O + NAD+ => H+ + NADH + Ammonium + Pyruvate | cytosol | 1.4.1.1 | k141_2115_4 | -
Aminopeptidase | Ala L asp L + H2O <=> L-Alanine + L-Aspartate | cytosol | - | k141_178_30 | -
Aminopeptidase | H2O + H+ + Met L ala L C8H16N2O3S <=> L-Alanine + L-Methionine | cytosol | - | k141_178_30 | -
Aminopeptidase | Gly asp L + H2O <=> L-Aspartate + Glycine | cytosol | - | k141_178_30 | -
Argininosuccinate synthase, reversible | L-Aspartate + ATP + L-Citrulline => AMP + N(omega)-(L-Arginino)succinate + Diphosphate + H+ | cytosol | - | k141_584_56 | -
L-Aspartate 2-oxoglutarate aminotransferase | L-Arogenate + Oxaloacetate <=> L-Aspartate + Prephenate + H+ | cytosol | - | - | -
Aminopeptidase | Gly asn L + H2O <=> L-Asparagine + Glycine | cytosol | - | k141_178_30 | -
Aminopeptidase | Gly glu L + H2O <=> L-Glutamate + Glycine | cytosol | - | k141_178_30 | -
Aminopeptidase | Gly pro L C7H12N2O3 + H2O => Glycine + H+ + L-Proline | cytosol | - | k141_178_30 | -
Aminopeptidase | H2O + Proline-histidine-glutamine tripeptide => L-Glutamate + L-Histidine + L-Proline | cytosol | - | k141_178_30 | -
Aminopeptidase | H2O + Serine-glutamine-glycine tripeptide => L-Glutamate + Glycine + L-Serine | cytosol | - | k141_178_30 | -
Aspartate-semialdehyde dehydrogenase | 4-Phospho-L-aspartate + NADPH + H+ <=> L-Aspartate 4-semialdehyde + NADP+ + Phosphate | cytosol | - | k141_1896_44 | -
Carboxyspermidine dehydrogenase | L-Aspartate 4-semialdehyde + H+ + NADPH + Putrescine => Carboxyspermidine + H2O + NADP+ | cytosol | 1.5.1.43 | k141_1566_30 | -
Carboxynorspermidine decarboxylase | Carboxyspermidine + H+ => CO2 + Spermidine | cytosol | 4.1.1.96 | k141_178_61 | -
Carbamoyl-phosphate synthase (glutamine-hydrolysing) | 2 ATP + L-Glutamine + H2O + Bicarbonate => 2 ADP + Carbamoyl phosphate + L-Glutamate + 2 H+ + Phosphate | cytosol | - | k141_444_35 and k141_444_36 | -
Cystathionine gamma-lyase | O-Acetyl-L-serine + L-Homocysteine => Acetate + L-Cystathionine + H+ | cytosol | - | k141_1081_80 | -
3-deoxy-D-arabino-heptulosonate 7-phosphate synthetase | D-Erythrose 4-phosphate + H2O + Phosphoenolpyruvate => 2-Dehydro-3-deoxy-D-arabino-heptonate 7-phosphate + Phosphate | cytosol | - | k141_1690_75 | -
3-dehydroquinate synthase | 2-Dehydro-3-deoxy-D-arabino-heptonate 7-phosphate => 3-Dehydroquinate + Phosphate | cytosol | - | k141_401_90 | -
Homocitrate synthase | Acetyl-CoA + 2-Oxoglutarate + H2O + 2 H+ => CoA + 2 Hydroxybutane 1 2 4 tricarboxylate C7H7O7 | cytosol | - | k141_1319_346 | -
3-isopropylmalate dehydrogenase | 3-Carboxy-2-hydroxy-4-methylpentanoate + NAD+ => (2S)-2-isopropyl-3-oxosuccinate + H+ + NADH | cytosol | - | k141_1319_351 | -
(2S)-2-isopropyl-3-oxosuccinate decarboxylation (spontaneous) | (2S)-2-isopropyl-3-oxosuccinate + H+ => 4-Methyl-2-oxopentanoate + CO2 | cytosol | - | - | -
LL-diaminopimelate aminotransferase | LL-2,6-Diaminoheptanedioate + 2-Oxoglutarate => L-Glutamate + H2O + H+ + 2,3,4,5-Tetrahydrodipicolinate | cytosol | 2.6.1.83 | k141_1690_28 | -
L-Histidinol NAD oxidoreductase | L-Histidinol + NAD+ => H+ + L-Histidinal + NADH | cytosol | - | k141_917_15 | -
L-Histidinal NAD oxidoreductase | H2O + L-Histidinal + NAD+ => 2 H+ + L-Histidine + NADH | cytosol | - | k141_917_15 | -
Phosphoribosyl-ATP pyrophosphatase | H2O + 1-(5-Phosphoribosyl)-ATP => Diphosphate + 1-(5-Phosphoribosyl)-AMP + H+ | cytosol | - | k141_1539_123 | -
2 oxobutanoyl coa phosphotransacetylation | 2-Methylbutanoyl-CoA + Phosphate => 2 methylbutanoyl p + CoA | cytosol | - | k141_133_37 | -
2 methylbutanoyl p acyl kinase | 2 methylbutanoyl p + ADP => 2 methyl butanoic acid + ATP | cytosol | - | k141_133_38 | -
2 methylbutanoic acid transport H symport | 2 methyl butanoic acid [cytosol] + H+ [cytosol] <=> 2 methyl butanoic acid [extracellular space] + H+ [extracellular space] | several | - | - | -
Isovaleryl coa phosphotransacetylation | Isovaleryl-CoA + Phosphate => CoA + Isovaleryl phosphate | cytosol | - | k141_133_37 | -
Isovaleryl p acyl kinase | ADP + Isovaleryl phosphate => 3 methylbutanoic acid + ATP | cytosol | - | k141_133_38 | -
Isobutyryl phosphotransacetylase | Isobutyryl-CoA + Phosphate => CoA + Isobutyryl phosphate | cytosol | - | k141_133_37 | -
Isobutyryl p acyl kinase | ADP + Isobutyryl phosphate => 2 methylpropanoic acid + ATP | cytosol | - | k141_133_38 | -
2 methylpropanoic acid transport H symport | 2 methylpropanoic acid [cytosol] + H+ [cytosol] <=> 2 methylpropanoic acid [extracellular space] + H+ [extracellular space] | several | - | - | -
Phospho-threonine phosphatase | H2O + L-Threonine O-3-phosphate <=> Phosphate + L-Threonine | cytosol | - | k141_917_76 | -
PUTA3 | L-Glutamate 5-semialdehyde + H2O + NAD+ => L-Glutamate + 2 H+ + NADH | cytosol | 1.2.1.88, 1.5.1.12 | k141_1319_208 | -
Shikimate kinase | ATP + Shikimate => ADP + Shikimate 5-phosphate + H+ | cytosol | - | k141_1728_47 | -
Phosphoserine:homoserine phosphotransferase | L-Homoserine + O-Phospho-L-serine => O-Phospho-L-homoserine + L-Serine | cytosol | - | - | -

Genes: k141_1319_338, k141_133_38, k141_1319_335, k141_917_18, k141_2115_4, k141_178_30, k141_584_56, k141_1896_44, k141_1199_30, k141_444_35, k141_444_36, k141_178_61, k141_1566_30, k141_1081_80, k141_1690_75, k141_401_90, k141_1319_346, k141_1319_351, k141_1690_28, k141_917_15, k141_1539_123, k141_133_37, k141_917_76, k141_1319_208, k141_1728_47

Subsystem: Amino Acid Metabolism